One subsystem of AGORA2 Escherichia coli KTE71, a genome-scale metabolic model of Escherichia coli KTE71, version 2.01: 3 reactions and 2 genes.

- 3-Hydroxy-OPC4-CoA + NAD+ <-> 3-Oxo-OPC4-CoA + H+ + NADH in the cytosol. 3-Hydroxy-OPC4-CoA :NAD+ Oxidoreductase, encoded by A1UE_RS00625 or A1UE_RS08450.
- 3-Hydroxy-OPC6-CoA + NAD+ <-> 3-Oxo-OPC6-CoA + H+ + NADH in the cytosol. 3-Hydroxy-OPC6-CoA:NAD+ Oxidoreductase, encoded by A1UE_RS00625 or A1UE_RS08450.
- 3-Hydroxy-OPC8-CoA + NAD+ <-> 3-Oxo-OPC8-CoA + H+ + NADH in the cytosol. 3-Hydroxy-OPC8-CoA:NAD+ Oxidoreductase, encoded by A1UE_RS00625 or A1UE_RS08450.

Genes: A1UE_RS00625, A1UE_RS08450

Subsystem: Fatty acid biosynthesis